Reactions with no subsystem in an organism or community that the file does not name
Subsystem of bg11-EX_photon_e127.48-EX_fe2_e6.61eminus05-EX_fe3_e6.02eminus05-no_Fe_30Context_Model (extrevaro/e-merlin), a genome-scale metabolic model of an organism or community that the file does not name. It holds 1 reaction and 2 genes.

1. Ferredoxin thioredoxin reductase, EC 1.8.7.2
   2 H+ + 2 Reduced ferredoxin + Oxidized thioredoxin => 2 Oxidized ferredoxin + Reduced thioredoxin  (cytosol)
   Genes: SGL_RS14680 and SGL_RS14935